Glycolysis/gluconeogenesis in Staphylococcus aureus M0792
Subsystem of AGORA2 Staphylococcus aureus M0792, a genome-scale metabolic model of Staphylococcus aureus M0792, version 2.01. It holds 33 reactions and 33 genes.

1. 6-phospho-beta-glucosidase, EC 3.2.1.86
   H2O + Salicin 6-phosphate => 2-(Hydroxymethyl)phenol + D-Glucose 6-phosphate  (cytosol)
   Genes: B462_RS05225

2. alpha-D-Glucose 6-phosphate ketol-isomerase, EC 5.3.1.9
   D-Glucose 6-phosphate <=> beta-D-glucose 6-phosphate  (cytosol)
   Genes: B462_RS08560

3. beta-D-Glucose 6-phosphate ketol-isomerase, EC 5.3.1.9
   beta-D-glucose 6-phosphate <=> D-Fructose 6-phosphate  (cytosol)
   Genes: B462_RS08560

4. Phosphofructokinase, EC 2.7.1.11
   ATP + D-Fructose 6-phosphate => ADP + D-Fructose 1,6-bisphosphate + H+  (cytosol)
   Genes: 1213726.3.1677_22.peg

5. Fructose-Bisphosphate Aldolase, EC 4.1.2.13
   D-Fructose 1,6-bisphosphate <=> Dihydroxyacetone phosphate + Glyceraldehyde 3-phosphate  (cytosol)
   Genes: 1213726.3.2086_5.peg or 1213726.3.2564_4.peg

6. Triose-Phosphate Isomerase, EC 5.3.1.1
   Dihydroxyacetone phosphate <=> Glyceraldehyde 3-phosphate  (cytosol)
   Genes: 1213726.3.693_45.peg

7. Glyceraldehyde-3-Phosphate Dehydrogenase, EC 1.2.1.12, 1.2.1.59
   Glyceraldehyde 3-phosphate + NAD+ + phosphate <=> 3-Phospho-D-glyceroyl phosphate + H+ + NADH  (cytosol)

8. Acylphosphatase, EC 3.6.1.7
   3-Phospho-D-glyceroyl phosphate + H2O => 3-Phospho-D-glycerate + H+ + phosphate  (cytosol)
   Genes: B462_RS10855

9. Phosphoglycerate Kinase, EC 2.7.2.3
   3-Phospho-D-glycerate + ATP <=> 3-Phospho-D-glyceroyl phosphate + ADP  (cytosol)
   Genes: 1213726.3.692_30.peg

10. D-Glyceraldehyde-3-phosphate:NADP+ oxidoreductase(phosphorylating), EC 1.2.1.13, 1.2.1.59
   Glyceraldehyde 3-phosphate + NADP+ + phosphate <=> 3-Phospho-D-glyceroyl phosphate + H+ + NADPH  (cytosol)
   Genes: 1213726.3.1666_15.peg or 1213726.3.1895_12.peg

11. Phosphoglycerate Mutase, EC 5.4.2.1, 5.4.2.11, 5.4.2.12
   D-Glycerate 2-phosphate <=> 3-Phospho-D-glycerate  (cytosol)
   Genes: 1213726.3.2375_33.peg or 1213726.3.694_34.peg

12. Fructose-Bisphosphatase, EC 3.1.3.11
   D-Fructose 1,6-bisphosphate + H2O => D-Fructose 6-phosphate + phosphate  (cytosol)
   Genes: 1213726.3.2471_9.peg

13. Glucose-6-Phosphate Isomerase, EC 5.3.1.9
   D-Glucose 6-phosphate <=> D-Fructose 6-phosphate  (cytosol)
   Genes: 1213726.3.864_27.peg

14. Phosphoglucomutase, EC 5.4.2.2, 5.4.2.5, 5.4.2.8
   D-Glucose 1-phosphate <=> D-Glucose 6-phosphate  (cytosol)

15. Salicin 6 phosphate glucohydrolase, EC 3.2.1.86
   H2O + Salicin 6-phosphate => 2-(Hydroxymethyl)phenol + beta-D-glucose 6-phosphate  (cytosol)
   Genes: B462_RS05225

16. Arbutin 6-phosphate glucohydrolase, EC 3.2.1.86
   Arbutin 6-phosphate + H2O => D-Glucose 6-phosphate + Hydroquinone  (cytosol)
   Genes: B462_RS05225

17. Arbutin 6-phosphate glucohydrolase, EC 3.2.1.86
   Arbutin 6-phosphate + H2O => beta-D-glucose 6-phosphate + Hydroquinone  (cytosol)
   Genes: B462_RS05225

18. alcohol dehydrogenase (ethanol), EC 1.1.1.1, 1.1.1.71
   Ethanol + NAD+ <=> Acetaldehyde + H+ + NADH  (cytosol)
   Genes: B462_RS06850 or B462_RS04645

19. Aldehyde Dehydrogenase (Acetaldehyde, NAD), EC 1.2.1.3, 1.2.1.5
   Acetaldehyde + H2O + NAD+ => Acetate + 2 H+ + NADH  (cytosol)
   Genes: B462_RS13820 or B462_RS14745

20. Acetyl Coenzyme A Synthetase, EC 6.2.1.1
   Acetate + ATP + CoA => Acetyl-CoA + AMP + Diphosphate  (cytosol)
   Genes: B462_RS12725

21. pyruvate dehydrogenase (dihydrolipoamide) reversible, EC 2.3.1.12
   S-Acetyldihydrolipoamide + CoA <=> Acetyl-CoA + dihydrolipoamide  (cytosol)
   Genes: B462_RS09205

22. pyruvate dehydrogenase (dihydrolipoamide dehydrogenase), EC 1.8.1.4
   dihydrolipoamide + NAD+ => H+ + lipoamide + NADH  (cytosol)
   Genes: B462_RS11690 or B462_RS09210 or B462_RS06795

23. Thiamin diphosphate carboxylase
   Acetaldehyde + Thiamine diphosphate <=> Hydroxy ethyl Thiamin diphosphate  (cytosol)
   Genes: B462_RS04840

24. aldehyde dehydrogenase D glyceraldehyde NAD
   D-Glyceraldehyde + H2O + NAD+ => D-glycerate + 2 H+ + NADH  (cytosol)
   Genes: B462_RS14745 or B462_RS13820

25. 6-phospho-beta-glucosidase, EC 3.2.1.86
   6-Phospho-beta-D-glucosyl-(1,4)-D-glucose + H2O => D-Glucose 6-phosphate + D-glucose  (cytosol)
   Genes: B462_RS05225

26. aldose 1-epimerase (glucose), reversible, EC 5.1.3.3
   beta D-glucose <=> D-glucose  (cytosol)
   Genes: B462_RS15800

27. Hexokinase (D-Glucose:ATP), EC 2.7.1.1, 2.7.1.2
   ATP + D-glucose => ADP + D-Glucose 6-phosphate + H+  (cytosol)
   Genes: B462_RS11830

28. Enolase, EC 4.2.1.11
   D-Glycerate 2-phosphate <=> H2O + Phosphoenolpyruvate  (cytosol)
   Genes: 1213726.3.695_3.peg

29. Pyruvate Kinase, EC 2.7.1.40
   ADP + H+ + Phosphoenolpyruvate => ATP + Pyruvate  (cytosol)
   Genes: 1213726.3.1676_36.peg

30. L-Lactate Dehydrogenase, EC 1.1.1.27
   L-lactate + NAD+ <=> H+ + NADH + Pyruvate  (cytosol)
   Genes: B462_RS05100 or B462_RS17100

31. fructose-1-phosphate kinase, EC 2.7.1.56
   ATP + D-Fructose 1-phosphate => ADP + D-Fructose 1,6-bisphosphate + H+  (cytosol)
   Genes: B462_RS07315 and B462_RS15115

32. ATPD-glucose 6-phosphotransferase, EC 2.7.1.1
   ATP + beta D-glucose => ADP + beta-D-glucose 6-phosphate + H+  (cytosol)
   Genes: B462_RS11830

33. Phosphofructokinase, EC 2.7.1.11
   ATP + D-Tagatose 6-phosphate => ADP + H+ + D-Tagatose 1,6-biphosphate  (cytosol)
   Genes: (B462_RS15115 and B462_RS07315) or B462_RS12555

Genes: B462_RS05225, B462_RS12725, B462_RS10855, B462_RS06850, B462_RS04645, B462_RS13820, B462_RS14745, 1213726.3.695_3.peg, 1213726.3.2086_5.peg, 1213726.3.2564_4.peg, 1213726.3.2471_9.peg, B462_RS07315, B462_RS15115, B462_RS08560, B462_RS15800, 1213726.3.1666_15.peg, 1213726.3.1895_12.peg, B462_RS11830, B462_RS05100, B462_RS17100, B462_RS09205, B462_RS11690, B462_RS09210, B462_RS06795, 1213726.3.1677_22.peg, B462_RS12555, 1213726.3.864_27.peg, 1213726.3.692_30.peg, 1213726.3.2375_33.peg, 1213726.3.694_34.peg, 1213726.3.1676_36.peg, B462_RS04840, 1213726.3.693_45.peg